mbry_add_c0_from_modelseed (xinlia/BuildGEM): Peptidoglycan biosynthesis
Organism: Methylocystis bryophila
7 reactions and 5 genes.
The model file names no subsystems; reactions are grouped by the subsystem or pathway that their identifiers have in BiGG, VMH, KEGG or MetaCyc, so a group may be only a fragment of its pathway.

1. Undecaprenyl-diphosphate phosphohydrolase (rxn03901_c0), EC 3.6.1.27
   Bactoprenyl diphosphate + H2O → Undecaprenylphosphate + Phosphate + 2 H+  (cytosol)
   Genes: B1812_04965

2. UDPMurAc(oyl-L-Ala-D-gamma-Glu-L-Lys-D-Ala-D-Ala):undecaprenyl-phosphate phospho-N-acetylmuramoyl-pentapeptide-transferase (rxn03903_c0), EC 2.7.8.13
   UDPMurAc(oyl-L-Ala-D-gamma-Glu-L-Lys-D-Ala-D-Ala) + Undecaprenylphosphate → UMP + MurAc(oyl-L-Ala-D-gamma-Glu-L-Lys-D-Ala-D-Ala)-diphospho- undecaprenol  (cytosol)
   Genes: B1812_11705

3. UDP-N-acetyl-D-glucosamine:N-acetyl-alpha-D-muramyl(oyl-L-Ala-gamma-D-Glu-L-Lys-D-Ala-D-Ala)-diphosphoundecaprenol 4-beta-N-acetylglucosaminlytransferase (rxn03933_c0), EC 2.4.1.227
   MurAc(oyl-L-Ala-D-gamma-Glu-L-Lys-D-Ala-D-Ala)-diphospho- undecaprenol + UDP-N-acetylglucosamine → Undecaprenyl-diphospho-N-acetylmuramoyl-(N-acetylglucosamine)-L-alanyl-gamma-D-glutamyl-L-lysyl-D-alanyl-D-alanine + UDP  (cytosol)
   Genes: B1812_11720

4. L-alanyl-tRNA:undecaprenyl-diphospho-N-acetylmuramoyl-(N-acetylglucosamine)-L-alanyl-gamma-D-glutamyl-L-lysyl-D-alanyl-D-alanine N6-alanyltransferase (rxn13996_c0), EC 2.3.2.10
   L-Alanyl-tRNA + Undecaprenyl-diphospho-N-acetylmuramoyl-(N-acetylglucosamine)-L-alanyl-gamma-D-glutamyl-L-lysyl-D-alanyl-D-alanine → tRNA(Ala) + Undecaprenyl-diphospho-N-acetylmuramoyl-(N-acetylglucosamine)-L-alanyl-gamma-D-glutamyl-L-lysyl-(L-alanyl)-D-alanyl-D-alanine + H+  (cytosol)
   Genes: B1812_18800

5. UDP-N-acetylmuramoyl-L-alanyl-gamma-D-glutamyl-meso-2,6-diaminopimeloyl-D-alanyl-D-alanine:undecaprenyl-phosphate phospho-N-acetylmuramoyl-pentapeptide-transferase (rxn03904_c0), EC 2.7.8.13
   Undecaprenylphosphate + UDP-N-acetylmuramoyl-L-alanyl-D-glutamyl-6-carboxy-L-lysyl-D-alanyl- D-alanine → Undecaprenyl-diphospho-N-acetylmuramoyl-L-alanyl-D-glutamyl-meso-2-6-diaminopimeloyl-D-alanyl-D-alanine + UMP  (cytosol)
   Genes: B1812_11705

6. UDP-N-acetyl-D-glucosamine:undecaprenyl-diphospho-N-acetylmuramoyl-L-alanyl-gamma-D-glutamyl-meso-2,6-diaminopimeloyl-D-alanyl-D-alanine 4-beta-N-acetylglucosaminlytransferase (rxn03408_c0), EC 2.4.1.227
   UDP-N-acetylglucosamine + Undecaprenyl-diphospho-N-acetylmuramoyl-L-alanyl-D-glutamyl-meso-2-6-diaminopimeloyl-D-alanyl-D-alanine → Undecaprenyl-diphospho-N-acetylmuramoyl--N-acetylglucosamine-L-ala-D-glu-meso-2-6-diaminopimeloyl-D-ala-D-ala + UDP  (cytosol)
   Genes: B1812_11720

7. UDP-N-acetylmuramoyl-L-alanyl-D-glutamyl-L-lysine:alanyl-D-alanine ligase (ADP-forming) (rxn03140_c0), EC 6.3.2.10
   UDP-N-acetylmuramoyl-L-alanyl-D-glutamyl-L-lysine + ATP + Ala-Ala → UDP-N-acetylmuramoyl-L-alanyl-D-glutamyl-L-lysyl-D-alanyl-D-alanine + ADP + Phosphate + H+  (cytosol)
   Genes: B1812_11700

Genes: B1812_04965, B1812_11720, B1812_11705, B1812_11700, B1812_18800